Phosphatidylethanolamine Biosynthesis PE(22:2(13Z,16Z)/22:5(7Z,10Z,13Z,16Z,19Z)) (SMP0087890, PW088909)

Organism: Rattus norvegicus
Category: Metabolite Pathway / Metabolic
Propagated by homology from PW016590

Summary
Phosphatidylethanolamines (PE) are a class of phospholipids that incorporate a phosphoric acid headgroup into a diacylglycerol backbone. They are the second most abundant phospholipid in eukaryotic cell membranes, and contrary to phosphatidylcholine, it is concentrated with phosphatidylserine in the cell membrane's inner leaflet. In the visualization, all enzymes that are dark green in colour are membrane-localized. The first pathway synthesizes phosphatidylethanolamine from ethanolamine via the Kennedy pathway. First, the cytosol-localized enzyme choline/ethanolamine kinase catalyzes the conversion of choline into phosphocholine. Second, choline-phosphate cytidylyltransferase, localized to the endoplasmic reticulum membrane, catalyzes the conversion of phosphocholine to CDP-choline. Last, choline/ethanolaminephosphotransferase catalyzes phosphatidylcholine biosynthesis from CDP-choline. It requires either magnesium or manganese ions as cofactors. Phosphatidylethanolamine is also synthesized from phosphatidylserine at the mitochondrial inner membrane by phosphatidylserine decarboxylase. Phosphatidylserine, itself, is synthesized using a base-exchange reaction with phosphatidylcholine. This reaction is catalyzed by phosphatidylserine synthase which is located in the endoplasmic reticulum membrane.

Proteins
Phosphatidylserine decarboxylase proenzyme, mitochondrial (Pisd, D3ZAW2); Phosphatidylserine synthase 1 (Ptdss1, Q5PQL5); Ethanolamine-phosphate cytidylyltransferase (Pcyt2, O88637); Choline kinase alpha (Chka, Q01134); Cholinephosphotransferase 1 (Chpt1, Q66H21)

Metabolites
Adenosine diphosphate; Adenosine triphosphate; CDP-Ethanolamine; Carbon dioxide; Choline; Cytidine monophosphate; Cytidine triphosphate; DG(22:2(13Z,16Z)/22:5(7Z,10Z,13Z,16Z,19Z)/0:0); Ethanolamine; Hydrogen Ion; L-Serine; O-Phosphoethanolamine; PC(22:2(13Z,16Z)/22:5(7Z,10Z,13Z,16Z,19Z)); PE(22:2(13Z,16Z)/22:5(7Z,10Z,13Z,16Z,19Z)); PS(22:2(13Z,16Z)/22:5(7Z,10Z,13Z,16Z,19Z)); Pyrophosphate

Reactions
1. Ethanolamine + Adenosine triphosphate => Adenosine diphosphate + Hydrogen Ion + O-Phosphoethanolamine; catalysed by Choline/ethanolamine kinase (Chka); EC 2.7.1.82
2. Cytidine triphosphate + O-Phosphoethanolamine => CDP-Ethanolamine + Pyrophosphate; catalysed by Ethanolamine-phosphate cytidylyltransferase (Pcyt2); EC 2.7.7.14
3. CDP-Ethanolamine + DG(22:2(13Z,16Z)/22:5(7Z,10Z,13Z,16Z,19Z)/0:0) => Cytidine monophosphate + PE(22:2(13Z,16Z)/22:5(7Z,10Z,13Z,16Z,19Z)); catalysed by Cholinephosphotransferase 1 (Chpt1)
4. Transport: PE(22:2(13Z,16Z)/22:5(7Z,10Z,13Z,16Z,19Z)) [Endoplasmic Reticulum Membrane] => PE(22:2(13Z,16Z)/22:5(7Z,10Z,13Z,16Z,19Z)) [Mitochondrial Inner Membrane]
5. PC(22:2(13Z,16Z)/22:5(7Z,10Z,13Z,16Z,19Z)) + L-Serine => Choline + PS(22:2(13Z,16Z)/22:5(7Z,10Z,13Z,16Z,19Z)); catalysed by Phosphatidylserine synthase 1 (Ptdss1); EC 2.7.8.-
6. Transport: PS(22:2(13Z,16Z)/22:5(7Z,10Z,13Z,16Z,19Z)) [Endoplasmic Reticulum Membrane] => PS(22:2(13Z,16Z)/22:5(7Z,10Z,13Z,16Z,19Z)) [Mitochondrial Inner Membrane]
7. PS(22:2(13Z,16Z)/22:5(7Z,10Z,13Z,16Z,19Z)) => PE(22:2(13Z,16Z)/22:5(7Z,10Z,13Z,16Z,19Z)) + Carbon dioxide; catalysed by Phosphatidylserine decarboxylase proenzyme, mitochondrial (Pisd)

Linked pathways
Phosphatidylcholine Biosynthesis via PC(22:2(13Z,16Z)/22:5(7Z,10Z,13Z,16Z,19Z))

References
PMID 15057822, PMID 15632090, PMID 22673903, PMID 15489334, PMID 6862014, PMID 2618245